Citric Acid Cycle in an organism or community that the file does not name
Subsystem of mutant_rpe (IdunBurgos/SteadierCom-Case-Studies), a genome-scale metabolic model of an organism or community that the file does not name. It holds 14 reactions and 22 genes.
The model file names no subsystems; reactions are grouped by the subsystem or pathway that their identifiers have in BiGG, VMH, KEGG or MetaCyc, so a group may be only a fragment of its pathway.

1. Fumarate reductase (FRD3), EC 1.3.99.1
   2-Demethylmenaquinol 8 + Fumarate → 2-Demethylmenaquinone 8 + Succinate  (cytosol)
   Genes: frdC and frdD and frdB and frdA
   MetaNetX MNXR99639

2. Succinyl-CoA synthetase (ADP-forming) (SUCOAS), EC 6.2.1.5
   ATP + CoA + Succinate ⇌ ADP + Phosphate + Succinyl-CoA  (cytosol)
   Genes: sucD and sucC
   Rhea 17664, 17663; KEGG R00405; MetaNetX MNXR104635

3. Fumarase (FUM), EC 4.2.1.2
   Fumarate + H2O ⇌ L-Malate  (cytosol)
   Genes: fumA or fumB or fumC
   Rhea 12463, 12461; KEGG R01082; MetaNetX MNXR99705

4. Malate dehydrogenase (MDH), EC 1.1.1.37, 1.1.1.299
   L-Malate + NAD+ ⇌ H+ + NADH + Oxaloacetate  (cytosol)
   Genes: mdh
   Rhea 21432, 21433; KEGG R00342; MetaNetX MNXR101439

5. Citrate synthase (CS), EC 2.3.3.16, 2.3.3.1, 2.3.3.3
   Acetyl-CoA + H2O + Oxaloacetate → Citrate + CoA + H+  (cytosol)
   Genes: gltA
   Rhea 16847, 16846; KEGG R00351; MetaNetX MNXR96920

6. Citrate lyase (CITL), EC 4.1.3.6
   Citrate → Acetate + Oxaloacetate  (cytosol)
   Genes: citX and citD and citE and citF
   Rhea 10763, 10762; KEGG R00362; MetaNetX MNXR96731

7. Aconitase (half-reaction A, Citrate hydro-lyase) (ACONTa), EC 4.2.1.3
   Citrate ⇌ Cis-Aconitate + H2O  (cytosol)
   Genes: acnB or acnA
   Rhea 10230, 10229; KEGG R01325; MetaNetX MNXR95386

8. Aconitase (half-reaction B, Isocitrate hydro-lyase) (ACONTb), EC 4.2.1.3
   Cis-Aconitate + H2O ⇌ Isocitrate  (cytosol)
   Genes: acnB or acnA
   Rhea 22145, 22144; KEGG R01900; MetaNetX MNXR95387

9. Isocitrate dehydrogenase (NADP) (ICDHyr), EC 1.1.1.42
   Isocitrate + NADP+ ⇌ 2-Oxoglutarate + CO2 + NADPH  (cytosol)
   Genes: icd
   Rhea 19629, 19630; KEGG R00267; MetaNetX MNXR100781

10. 2-Oxogluterate dehydrogenase (AKGDH), EC 1.2.1.52, 2.3.1.61, 1.8.1.4, 1.2.4.2
   2-Oxoglutarate + CoA + NAD+ → CO2 + NADH + Succinyl-CoA  (cytosol)
   Genes: sucB and lpd and sucA
   Rhea 27789, 27788; KEGG R08549; MetaNetX MNXR95655

11. Malate dehydrogenase (menaquinone 8 as acceptor) (MDH3)
   L-Malate + Menaquinone 8 → Menaquinol 8 + Oxaloacetate  (cytosol)
   Genes: mqo
   Rhea 29090, 29089; MetaNetX MNXR101441

12. Fumarate reductase (FRD2)
   Fumarate + Menaquinol 8 → Menaquinone 8 + Succinate  (cytosol)
   Genes: frdC and frdD and frdB and frdA
   Rhea 29216, 29215; MetaNetX MNXR99637

13. Malate dehydrogenase (ubiquinone 8 as acceptor) (MDH2)
   L-Malate + Ubiquinone-8 → Oxaloacetate + Ubiquinol-8  (cytosol)
   Genes: mqo
   Rhea 29084, 29086; MetaNetX MNXR101440

14. Malate oxidase (MOX), EC 1.1.5.4
   L-Malate + O2 → Hydrogen peroxide + Oxaloacetate  (cytosol)
   Rhea 10513, 10512; KEGG R00360; MetaNetX MNXR101715

Genes: gltA, icd, frdC, frdD, frdB, frdA, mdh, fumA, fumB, fumC, citX, citD, citE, citF, sucB, lpd, sucA, mqo, sucD, sucC, acnB, acnA